tmpcompute (MatheusAmorim7/HepatoModel-dFBA), a genome-scale metabolic model of an organism or community that the file does not name: subsystems with one or two reactions
The model file names no subsystems; reactions are grouped by the subsystem or pathway that their identifiers have in BiGG, VMH, KEGG or MetaCyc, so a group may be only a fragment of its pathway.

ROS Detoxification
- 2 H2O2(c) <=> O2(c) + 2 H2O(c) in the cyto. r0010, no gene assigned.

Arginine and proline metabolism
- Arginine(c) + 2 O2(c) + NADPH(c) <=> NO(c) + Citrulline(c) + 2 H2O(c) + NADP+(c) in the cyto. L-Arginine, NADPH:Oxygen Oxidoreductase (Nitric-Oxide-Forming), no gene assigned.

Methionine and cysteine metabolism
- Putrescine(s) + O2(s) + H2O(s) <=> H2O2(s) + 4-Aminobutanal(s) + NH3(s) in the ext. Putrescine:oxygen oxidoreductase (deaminating) Urea cycle and metabolism of amino groups EC:1.4.3.6 (EC 1.4.3.10, 1.4.3.22), no gene assigned.

Lysine metabolism
- H2O(r) + Glucose-6P(r) <=> Glucose(r) + Pi(r) in the golErMi. r0396, no gene assigned.

Transport, Lysosomal
- Histidine(l) [lyso] <=> Histidine(c) [cyto]. Vesicular transport, no gene assigned.

Transport, Mitochondrial
- mitoThioredoxin(c) [cyto] <=> mitoThioredoxin(m) [mito]. Active transport, no gene assigned.
- sn-Glycerol-3P(c) [cyto] + Pi(m) [mito] <=> sn-Glycerol-3P(m) [mito] + Pi(c) [cyto]. Major Facilitator(MFS) TCDB:2.A.1.4.7, no gene assigned.